# Arginine and proline metabolism - Rhodopseudomonas palustris BisB5
KEGG pathway rpd00330
Organism: Rhodopseudomonas palustris BisB5 (Prokaryotes > Bacteria > Alphaproteobacteria > Rhodopseudomonas)
Derived from the reference map by orthology, which does not show that the pathway is active here.
Class: Metabolism > Amino acid metabolism

Proline biosynthesis, glutamate => proline (module M00015, complete in this genome)
Step 1: L-Glutamate => L-Glutamyl 5-phosphate. ATP + L-Glutamate <=> ADP + L-Glutamyl 5-phosphate (R00239, EC 2.7.2.11). Catalysed by glutamate 5-kinase: RPD_0574.
Step 2: L-Glutamyl 5-phosphate => L-Glutamate 5-semialdehyde. L-Glutamate 5-semialdehyde + Orthophosphate + NADP+ <=> L-Glutamyl 5-phosphate + NADPH + H+ (R03313, EC 1.2.1.41). Catalysed by glutamate-5-semialdehyde dehydrogenase: RPD_0571.
Step 3: L-Glutamate 5-semialdehyde <=> (S)-1-Pyrroline-5-carboxylate. L-Glutamate 5-semialdehyde <=> (S)-1-Pyrroline-5-carboxylate + H2O (R03314). Non-enzymatic.
Step 4: (S)-1-Pyrroline-5-carboxylate <=> L-Proline. L-Proline + NADP+ <=> (S)-1-Pyrroline-5-carboxylate + NADPH + H+ (R01251, EC 1.5.1.2). Catalysed by pyrroline-5-carboxylate reductase: RPD_3882.

Polyamine biosynthesis, arginine => ornithine => putrescine (module M00134, complete in this genome)
Step 1: L-Arginine => L-Ornithine. L-Arginine + H2O <=> L-Ornithine + Urea (R00551, EC 3.5.3.1). Catalysed by arginase: RPD_0950.
Step 2: L-Ornithine => Putrescine. L-Ornithine <=> Putrescine + CO2 (R00670, EC 4.1.1.17). Catalysed by ornithine decarboxylase: RPD_0856.

Proline degradation, proline => glutamate (module M00970, complete in this genome)
Step 1: L-Proline => (S)-1-Pyrroline-5-carboxylate. L-Proline + Quinone <=> (S)-1-Pyrroline-5-carboxylate + Hydroquinone (R01253, EC 1.5.5.2). Catalysed by RHH-type transcriptional regulator, proline utilization regulon repressor / proline dehydrogenase / delta 1-pyrroline-5-carboxylate dehydrogenase: RPD_3707.
Step 2: (S)-1-Pyrroline-5-carboxylate <=> L-Glutamate 5-semialdehyde. L-Glutamate 5-semialdehyde <=> (S)-1-Pyrroline-5-carboxylate + H2O (R03314). Non-enzymatic.
Step 3: L-Glutamate 5-semialdehyde => L-Glutamate. L-Glutamate 5-semialdehyde + NADP+ + H2O <=> L-Glutamate + NADPH + H+ (R13148, EC 1.2.1.88). Catalysed by RHH-type transcriptional regulator, proline utilization regulon repressor / proline dehydrogenase / delta 1-pyrroline-5-carboxylate dehydrogenase: RPD_3707.

Proline metabolism (module M00972, partly present)
Step 1: L-Ornithine <=> L-Glutamate 5-semialdehyde. L-Ornithine + 2-Oxoglutarate <=> L-Glutamate 5-semialdehyde + L-Glutamate (R00667, EC 2.6.1.13). Catalysed by ornithine--oxo-acid transaminase: RPD_3568.
Step 2: L-Glutamate 5-semialdehyde <=> (S)-1-Pyrroline-5-carboxylate. L-Glutamate 5-semialdehyde <=> (S)-1-Pyrroline-5-carboxylate + H2O (R03314). Non-enzymatic.
Step 3: (S)-1-Pyrroline-5-carboxylate <=> L-Proline. L-Proline + NAD+ <=> (S)-1-Pyrroline-5-carboxylate + NADH + H+ (R01248, EC 1.5.1.2). Catalysed by pyrroline-5-carboxylate reductase: RPD_3882. Alternatively: Reaction R01251 (RPD_3882), as in step 4 of module M00015.
Step 4: L-Proline => (S)-1-Pyrroline-5-carboxylate. Reaction R01253 (RPD_3707), as in step 1 of module M00970.

GABA biosynthesis, prokaryotes, putrescine => GABA (module M00136, partly present)
Step 1: Putrescine => gamma-L-Glutamylputrescine. Reaction R07414. No gene is listed for this step.
Step 2: gamma-L-Glutamylputrescine => gamma-Glutamyl-gamma-aminobutyraldehyde. gamma-L-Glutamylputrescine + H2O + Oxygen <=> gamma-Glutamyl-gamma-aminobutyraldehyde + Ammonia + Hydrogen peroxide (R07415, EC 1.4.3.-). Catalysed by gamma-glutamylputrescine oxidase: RPD_1662.
Step 3: gamma-Glutamyl-gamma-aminobutyraldehyde => 4-(L-gamma-Glutamylamino)butanoate. gamma-Glutamyl-gamma-aminobutyraldehyde + NAD+ + H2O <=> 4-(L-gamma-Glutamylamino)butanoate + NADH + H+ (R07417, EC 1.2.1.99). Catalysed by 4-(gamma-glutamylamino)butanal dehydrogenase: RPD_0049. Alternatively: gamma-Glutamyl-gamma-aminobutyraldehyde + NADP+ + H2O <=> 4-(L-gamma-Glutamylamino)butanoate + NADPH + H+ (R07418, EC 1.2.1.99). Catalysed by 4-(gamma-glutamylamino)butanal dehydrogenase: RPD_0049.
Step 4: 4-(L-gamma-Glutamylamino)butanoate => 4-Aminobutanoate. Reaction R07419. No gene is listed for this step.

GABA biosynthesis, eukaryotes, putrescine => GABA (module M00135, partly present)
Step 1: Putrescine => N-Acetylputrescine. Reaction R01156. No gene is listed for this step.
Step 2: N-Acetylputrescine => N4-Acetylaminobutanal. N-Acetylputrescine + H2O + Oxygen <=> N4-Acetylaminobutanal + Ammonia + Hydrogen peroxide (R04025, EC 1.4.3.4). Catalysed by monoamine oxidase: RPD_0698.
Step 3: N4-Acetylaminobutanal => 4-Acetamidobutanoate. N4-Acetylaminobutanal + NAD+ + H2O <=> 4-Acetamidobutanoate + NADH + H+ (R05050, EC 1.2.1.3). Catalysed by aldehyde dehydrogenase (NAD+): RPD_2215.
Step 4: 4-Acetamidobutanoate => 4-Aminobutanoate. Reaction R01987. No gene is listed for this step.

Further reactions
- S-Adenosyl-L-methionine => S-Adenosylmethioninamine. S-Adenosyl-L-methionine + H+ <=> S-Adenosylmethioninamine + CO2 (R00178, EC 4.1.1.50). Catalysed by S-adenosylmethionine decarboxylase: RPD_3345.
- 4-Guanidinobutanamide => 4-Guanidinobutanoate. 4-Guanidinobutanamide + H2O <=> 4-Guanidinobutanoate + Ammonia (R03180, EC 3.5.1.4). Catalysed by amidase: RPD_1043, RPD_1838, RPD_2905, RPD_3471, RPD_4286, RPD_4293, RPD_4294.
- 4-Aminobutyraldehyde => 4-Aminobutanoate. 4-Aminobutyraldehyde + NADP+ + H2O <=> 4-Aminobutanoate + NADPH + H+ (R01986, EC 1.2.1.3). Catalysed by aldehyde dehydrogenase (NAD+): RPD_2215.
- 4-Aminobutyraldehyde => 4-Aminobutanoate. 4-Aminobutyraldehyde + NAD+ + H2O <=> 4-Aminobutanoate + NADH + H+ (R02549, EC 1.2.1.3). Catalysed by aldehyde dehydrogenase (NAD+): RPD_2215.
- Creatinine <=> Creatine. Creatinine + H2O <=> Creatine (R01884, EC 3.5.2.10). Catalysed by creatinine amidohydrolase: RPD_0261.
- N-Methylhydantoin <=> N-Carbamoylsarcosine. ATP + N-Methylhydantoin + 2 H2O <=> ADP + Orthophosphate + N-Carbamoylsarcosine (R03187, EC 3.5.2.14). Catalysed by N-methylhydantoinase A: RPD_2368; N-methylhydantoinase B: RPD_2367.
- L-Glutamate 5-semialdehyde => L-Glutamate. L-Glutamate 5-semialdehyde + NAD+ + H2O <=> L-Glutamate + NADH + H+ (R00245, EC 1.2.1.88). Catalysed by RHH-type transcriptional regulator, proline utilization regulon repressor / proline dehydrogenase / delta 1-pyrroline-5-carboxylate dehydrogenase: RPD_3707.
- (S)-1-Pyrroline-5-carboxylate => L-Glutamate. (S)-1-Pyrroline-5-carboxylate + NAD+ + 2 H2O <=> L-Glutamate + NADH + H+ (R00707, EC 1.2.1.88). Catalysed by RHH-type transcriptional regulator, proline utilization regulon repressor / proline dehydrogenase / delta 1-pyrroline-5-carboxylate dehydrogenase: RPD_3707.
- L-1-Pyrroline-3-hydroxy-5-carboxylate => Hydroxyproline. Hydroxyproline + NAD+ <=> L-1-Pyrroline-3-hydroxy-5-carboxylate + NADH + H+ (R03291, EC 1.5.1.2). Catalysed by pyrroline-5-carboxylate reductase: RPD_3882.
- L-1-Pyrroline-3-hydroxy-5-carboxylate => Hydroxyproline. Hydroxyproline + NADP+ <=> L-1-Pyrroline-3-hydroxy-5-carboxylate + NADPH + H+ (R03293, EC 1.5.1.2). Catalysed by pyrroline-5-carboxylate reductase: RPD_3882.
- L-4-Hydroxyglutamate semialdehyde => L-erythro-4-Hydroxyglutamate. L-erythro-4-Hydroxyglutamate + NADH + H+ <=> L-4-Hydroxyglutamate semialdehyde + NAD+ + H2O (R05051, EC 1.2.1.88). Catalysed by RHH-type transcriptional regulator, proline utilization regulon repressor / proline dehydrogenase / delta 1-pyrroline-5-carboxylate dehydrogenase: RPD_3707.
- L-erythro-4-Hydroxyglutamate => (4R)-4-Hydroxy-2-oxoglutarate. L-erythro-4-Hydroxyglutamate + 2-Oxoglutarate <=> (4R)-4-Hydroxy-2-oxoglutarate + L-Glutamate (R05052, EC 2.6.1.1). Catalysed by aspartate aminotransferase: RPD_3925.
- L-erythro-4-Hydroxyglutamate => (4R)-4-Hydroxy-2-oxoglutarate. D-Aspartate + (4R)-4-Hydroxy-2-oxoglutarate <=> Oxaloacetate + L-erythro-4-Hydroxyglutamate (R05053, EC 2.6.1.21). Catalysed by D-alanine transaminase: RPD_2593.
- L-1-Pyrroline-3-hydroxy-5-carboxylate => L-erythro-4-Hydroxyglutamate. L-1-Pyrroline-3-hydroxy-5-carboxylate + NAD+ + 2 H2O <=> L-erythro-4-Hydroxyglutamate + NADH + H+ (R04444, EC 1.2.1.88). Catalysed by RHH-type transcriptional regulator, proline utilization regulon repressor / proline dehydrogenase / delta 1-pyrroline-5-carboxylate dehydrogenase: RPD_3707.
- L-1-Pyrroline-3-hydroxy-5-carboxylate => L-erythro-4-Hydroxyglutamate. L-1-Pyrroline-3-hydroxy-5-carboxylate + NADP+ + 2 H2O <=> L-erythro-4-Hydroxyglutamate + NADPH + H+ (R04445, EC 1.2.1.88). Catalysed by RHH-type transcriptional regulator, proline utilization regulon repressor / proline dehydrogenase / delta 1-pyrroline-5-carboxylate dehydrogenase: RPD_3707.
- Peptide => L-Proline. Peptide + H2O <=> L-Proline + Peptide (R00135, EC 3.4.11.5). Catalysed by proline iminopeptidase: RPD_3473.

Modules complete in this genome
- Polyamine biosynthesis, arginine => ornithine => putrescine (M00134)
- Proline biosynthesis, glutamate => proline (M00015)
- Proline degradation, proline => glutamate (M00970)
